Vitamin B6 metabolism - Coxiella burnetii CbuK_Q154
KEGG pathway cbc00750
Organism: Coxiella burnetii CbuK_Q154 (Prokaryotes > Bacteria > other Gammaproteobacteria > Coxiella)
Derived from the reference map by orthology, which does not show that the pathway is active here.
Class: Metabolism > Metabolism of cofactors and vitamins

Pyridoxal phosphate biosynthesis, erythrose-4P => pyridoxal-P (module M00124, partly present):
1) D-Erythrose 4-phosphate <=> 4-Phospho-D-erythronate. Reaction R01825. No gene is listed for this step.
2) 4-Phospho-D-erythronate <=> 2-Oxo-3-hydroxy-4-phosphobutanoate. 4-Phospho-D-erythronate + NAD+ <=> 2-Oxo-3-hydroxy-4-phosphobutanoate + NADH + H+ (R04210, EC 1.1.1.290). Catalysed by erythronate-4-phosphate dehydrogenase: pdxB (CbuK_0108).
3) 2-Oxo-3-hydroxy-4-phosphobutanoate <=> O-Phospho-4-hydroxy-L-threonine. O-Phospho-4-hydroxy-L-threonine + 2-Oxoglutarate <=> 2-Oxo-3-hydroxy-4-phosphobutanoate + L-Glutamate (R05085, EC 2.6.1.52). Catalysed by phosphoserine aminotransferase: serC (CbuK_1311).
4) O-Phospho-4-hydroxy-L-threonine => 2-Amino-3-oxo-4-phosphonooxybutyrate. O-Phospho-4-hydroxy-L-threonine + NAD+ <=> 2-Amino-3-oxo-4-phosphonooxybutyrate + NADH + H+ (R05681, EC 1.1.1.262). Catalysed by 4-hydroxythreonine-4-phosphate dehydrogenase: pdxA (CbuK_2031).
5) 2-Amino-3-oxo-4-phosphonooxybutyrate => 3-Amino-2-oxopropyl phosphate. 2-Amino-3-oxo-4-phosphonooxybutyrate <=> 3-Amino-2-oxopropyl phosphate + CO2 (R07406, EC 1.1.1.262). Catalysed by 4-hydroxythreonine-4-phosphate dehydrogenase: pdxA.
6) 3-Amino-2-oxopropyl phosphate => Pyridoxine phosphate. 3-Amino-2-oxopropyl phosphate + 1-Deoxy-D-xylulose 5-phosphate <=> Pyridoxine phosphate + Orthophosphate + 2 H2O (R05838, EC 2.6.99.2). Catalysed by pyridoxine 5-phosphate synthase: pdxJ (CbuK_1725).
7) Pyridoxine phosphate => Pyridoxal phosphate. Pyridoxine phosphate + Oxygen <=> Hydrogen peroxide + Pyridoxal phosphate (R00278, EC 1.4.3.5). Catalysed by pyridoxamine 5'-phosphate oxidase: pdxH (CbuK_0909).

Further reactions:
Pyridoxine <=> Pyridoxal. Pyridoxine + Oxygen <=> Pyridoxal + Hydrogen peroxide (R01711, EC 1.4.3.5). Catalysed by pyridoxamine 5'-phosphate oxidase: pdxH.
Pyridoxamine phosphate => Pyridoxal phosphate. Pyridoxamine phosphate + H2O + Oxygen <=> Pyridoxal phosphate + Ammonia + Hydrogen peroxide (R00277, EC 1.4.3.5). Catalysed by pyridoxamine 5'-phosphate oxidase: pdxH.
Pyridoxamine <=> Pyridoxal. Pyridoxamine + H2O + Oxygen <=> Pyridoxal + Ammonia + Hydrogen peroxide (R01710, EC 1.4.3.5). Catalysed by pyridoxamine 5'-phosphate oxidase: pdxH.
